AGORA2 Salmonella enterica subsp enterica serovar Enteritidis str CDC 2010K 0968: Vitamin B6 metabolism
Organism: Salmonella enterica subsp enterica serovar Enteritidis str CDC 2010K 0968
13 reactions and 13 genes.

1. pyridoxine 5-phosphate synthase, EC 2.6.99.2
   3-Amino-2-oxopropyl phosphate + 1-deoxy-D-xylulose 5-phosphate → 2 Water + proton + Pyridoxine 5-phosphate + hydrogenphosphate  (cytosol)
   Genes: 886715.3.1504.peg

2. Pyridoxine 5-Phosphate Oxidase, EC 1.4.3.5
   O2 + Pyridoxine 5-phosphate → Hydrogen peroxide + Pyridoxal 5-phosphate  (cytosol)
   Genes: 886715.3.2286.peg

3. Pyridoxal 5-Phosphate Phosphatase, EC 3.1.3.74
   Water + Pyridoxal 5-phosphate → hydrogenphosphate + Pyridoxal  (cytosol)
   Genes: 886715.3.1716_16.peg or 886715.3.338_16.peg

4. Pyridoxal Kinase, EC 2.7.1.35
   ATP + Pyridoxal → ADP + proton + Pyridoxal 5-phosphate  (cytosol)
   Genes: 886715.3.2288_11.peg or 886715.3.4002_11.peg

5. pyridoxine 5-phosphate oxidase (anaerboic, EC 1.4.3.5
   Nicotinamide adenine dinucleotide + Pyridoxine 5-phosphate → proton + Nicotinamide adenine dinucleotide - reduced + Pyridoxal 5-phosphate  (cytosol)

6. Erythronate 4-phosphate (4per) dehydrogenase, EC 1.1.1.290
   4-Phospho-D-erythronate + Nicotinamide adenine dinucleotide ⇌ proton + Nicotinamide adenine dinucleotide - reduced + 2-Oxo-3-hydroxy-4-phosphobutanoate  (cytosol)
   Genes: 886715.3.668_3.peg

7. O-Phospho-4-hydroxy-L-threonine:2-oxoglutarate aminotransferase, EC 2.6.1.52
   L-glutamate + 2-Oxo-3-hydroxy-4-phosphobutanoate ⇌ 2-Oxoglutarate + O-Phospho-4-hydroxy-L-threonine  (cytosol)
   Genes: 886715.3.3056.peg

8. 4-Hydroxy-L-threonine synthase, EC 4.2.3.1
   Water + O-Phospho-4-hydroxy-L-threonine → 4-Hydroxy-L-threonine + hydrogenphosphate  (cytosol)
   Genes: SEEE0968_RS20595

9. NAD-dependent threonine 4-phosphate dehydrogenase, EC 1.1.1.262
   Nicotinamide adenine dinucleotide + O-Phospho-4-hydroxy-L-threonine ⇌ 2-Amino-3-oxo-4-phosphonooxybutyrate + proton + Nicotinamide adenine dinucleotide - reduced  (cytosol)
   Genes: 886715.3.3409_6.peg

10. Pyridoxine biosynthesis glutamine amidotransferase, EC 2.4.2.-
   Glyceraldehyde 3-phosphate + L-glutamine + D-ribulose 5-phosphate(2-) → L-glutamate + 3 Water + proton + hydrogenphosphate + Pyridoxal 5-phosphate  (cytosol)

11. Pyridoxamine Kinase, EC 2.7.1.35
   ATP + Pyridoxamine → ADP + proton + Pyridoxamine 5-phosphate  (cytosol)
   Genes: SEEE0968_RS08295 or SEEE0968_RS12315

12. Pyridoxamine 5-Phosphate Oxidase, EC 1.4.3.5
   Water + O2 + Pyridoxamine 5-phosphate → Hydrogen peroxide + Ammonium + Pyridoxal 5-phosphate  (cytosol)
   Genes: SEEE0968_RS12305

13. Pyridoxine Kinase, EC 2.7.1.35
   ATP + Pyridoxine → ADP + proton + Pyridoxine 5-phosphate  (cytosol)
   Genes: SEEE0968_RS08295 or SEEE0968_RS12315